AGORA2 Staphylococcus aureus M1450: Histidine metabolism
Organism: Staphylococcus aureus M1450
17 reactions and 16 genes.

1. ATP phosphoribosyltransferase (ATPPRT), EC 2.4.2.17
   ATP + 5-Phospho-alpha-D-ribose 1-diphosphate → Diphosphate + 1-(5-Phosphoribosyl)-ATP  (cytosol)
   Genes: 1158493.3.2150_2.peg

2. phosphoribosyl-ATP pyrophosphatase (PRATPP), EC 3.6.1.31
   H2O + 1-(5-Phosphoribosyl)-ATP → H+ + Diphosphate + 1-(5-Phosphoribosyl)-AMP  (cytosol)
   Genes: 1158493.3.2142_5_4.peg

3. phosphoribosyl-AMP cyclohydrolase (PRAMPC), EC 3.5.4.19
   H2O + 1-(5-Phosphoribosyl)-AMP → 1-(5-Phosphoribosyl)-5-[(5-phosphoribosylamino)methylideneamino]imidazole-4-carboxamide  (cytosol)
   Genes: 1158493.3.2142_5_4.peg

4. 1-(5-phosphoribosyl)-5-[(5-phosphoribosylamino)methylideneamino)imidazole-4-carboxamide isomerase (PRMICI), EC 5.3.1.16
   1-(5-Phosphoribosyl)-5-[(5-phosphoribosylamino)methylideneamino]imidazole-4-carboxamide ⇌ 5-[(5-phospho-1-deoxyribulos-1-ylamino)methylideneamino]-1-(5-phosphoribosyl)imidazole-4-carboxamide  (cytosol)
   Genes: 1158493.3.2144_6.peg

5. Imidazole-glycerol-3-phosphate synthase (IG3PS), EC 2.4.2.-
   L-glutamine + 5-[(5-phospho-1-deoxyribulos-1-ylamino)methylideneamino]-1-(5-phosphoribosyl)imidazole-4-carboxamide → 5-Amino-1-(5-Phospho-D-ribosyl)imidazole-4-carboxamide + D-erythro-1-(Imidazol-4-yl)glycerol 3-phosphate + L-glutamate + H+  (cytosol)
   Genes: 1158493.3.2145_7.peg

6. imidazoleglycerol-phosphate dehydratase (IGPDH), EC 4.2.1.19
   D-erythro-1-(Imidazol-4-yl)glycerol 3-phosphate → H2O + 3-(Imidazol-4-yl)-2-oxopropyl phosphate  (cytosol)
   Genes: 1158493.3.2146_8.peg

7. Histidinol-phosphate aminotransferase (EC 2.6.1.9) (HSTPTr)
   2-Oxoglutarate + L-Histidinol phosphate ⇌ L-glutamate + 3-(Imidazol-4-yl)-2-oxopropyl phosphate  (cytosol)
   Genes: U95_RS14970 and U95_RS05230

8. histidinol-phosphatase (HISTP), EC 3.1.3.15
   H2O + L-Histidinol phosphate → L-Histidinol + phosphate  (cytosol)

9. histidinol dehydrogenase (HISTD), EC 1.1.1.23
   H2O + L-Histidinol + 2 NAD+ → 3 H+ + L-histidine + 2 NADH  (cytosol)
   Genes: 1158493.3.2148_15.peg

10. Histidase (HISD), EC 4.3.1.3
   L-histidine → Ammonium + Urocanate  (cytosol)
   Genes: U95_RS15185

11. Urocanase (URCN), EC 4.2.1.49
   H2O + Urocanate → 4-Imidazolone-5-propanoate  (cytosol)
   Genes: U95_RS13270

12. Imidazolonepropionase (IZPN), EC 3.5.2.7
   4-Imidazolone-5-propanoate + H2O → N-Formimidoyl-L-glutamate + H+  (cytosol)
   Genes: U95_RS13265

13. formimidoylglutamase (FGLU), EC 3.5.3.8
   N-Formimidoyl-L-glutamate + H2O + H+ → Formamide + L-glutamate  (cytosol)
   Genes: U95_RS13285

14. L-histidinol:NAD+ oxidoreductase (HISTDOX)
   L-Histidinol + NAD+ ⇌ H+ + L-Histidinal + NADH  (cytosol)
   Genes: U95_RS14975

15. L-histidinal:NAD+ oxidoreductase (HISTLOX)
   H2O + L-Histidinal + NAD+ → 2 H+ + L-histidine + NADH  (cytosol)
   Genes: U95_RS14975

16. Imidazole Acetaldeyde Dehydrogenase (IMACTD), EC 1.2.1.3
   H2O + imidazole-4-acetaldehyde + NAD+ → 2 H+ + imidazol-4-ylacetate + NADH  (cytosol)
   Genes: U95_RS12245 or U95_RS11345

17. iad[c] amidohydrolase (INHINDH), EC 3.5.1.4
   H2O + Indole-3-acetamide → indole-3-acetate + Ammonium  (cytosol)
   Genes: U95_RS11795

Genes: 1158493.3.2150_2.peg, U95_RS13285, U95_RS15185, 1158493.3.2148_15.peg, U95_RS14975, U95_RS14970, U95_RS05230, 1158493.3.2145_7.peg, 1158493.3.2146_8.peg, U95_RS12245, U95_RS11345, U95_RS11795, U95_RS13265, 1158493.3.2142_5_4.peg, 1158493.3.2144_6.peg, U95_RS13270